Taurine and hypotaurine metabolism in Pantoea ananatis PA13
Subsystem of Path2Models BMID000000142602, a genome-scale metabolic model of Pantoea ananatis PA13. It holds 6 reactions and 8 genes.
The model assigns no subsystems; reactions are grouped by the KEGG pathway of their KEGG reaction, so a group may be only a fragment of its pathway. Arrows are two-way because the pipeline did not curate directions.

1. L-glutamate:NAD+ oxidoreductase (deaminating) (MNXR32818_i), EC 1.4.1.2, 1.4.1.3, 1.4.1.4
   H2O + NAD(+) + L-glutamate <-> H(+) + NADH(2-) + NH4(+) + 2-oxoglutarate  (intracellular)
   Genes: PAGR_RS21815 or PAGR_RS19295
   KEGG R00243

2. Taurine, 2-oxoglutarate:O2 oxidoreductase (sulfite-forming) (MNXR4987_i), EC 1.14.11.17
   CO(2) + ammonioacetaldehyde + succinate(2-) + HSO(3)(-) <-> 2-oxoglutarate + taurine + dioxygen  (intracellular)
   Genes: tauD
   KEGG R05320

3. (5-L-glutamyl)-peptide:taurine 5-glutamyltransferase (MNXR59275_i), EC 2.3.2.2
   taurine + (5-L-Glutamyl)-peptide <-> a peptide + 5-Glutamyl-taurine  (intracellular)
   Genes: ggt or PAGR_RS17130
   KEGG R01687

4. L-Alanine:NAD+ oxidoreductase (deaminating) (MNXR621_i), EC 1.4.1.1
   H2O + L-alanine zwitterion + NAD(+) <-> H(+) + NADH(2-) + NH4(+) + pyruvate  (intracellular)
   Genes: PAGR_RS07160
   KEGG R00396

5. acetyl-CoA:phosphate acetyltransferase (MNXR4502_i), EC 2.3.1.8
   CoA + acetyl phosphate(2-) <-> acetyl-CoA(4-) + phosphate  (intracellular)
   Genes: pta
   KEGG R00230

6. ATP:acetate phosphotransferase (MNXR390_i), EC 2.7.2.1, 2.7.2.15
   acetyl phosphate(2-) + ADP <-> acetate + ATP  (intracellular)
   Genes: ackA
   KEGG R00315